A KEGG organism pathway
Organism: Mycolicibacterium moriokaense (Prokaryotes > Bacteria > Actinomycetota > Mycolicibacterium) (part 8 of 10)
Projected from a reference pathway through KEGG orthologs, so not all of it need apply to this organism.

[Further reactions]
- Dihydrofolate <=> Folate. Dihydrofolate + NAD+ <=> Folate + NADH + H+ (R02235, EC 1.5.1.3). Catalysed by dihydrofolate reductase: folA.
- Folate <=> Tetrahydrofolate. Tetrahydrofolate + 2 NAD+ <=> Folate + 2 NADH + 2 H+ (R00937, EC 1.5.1.3). Catalysed by dihydrofolate reductase: folA.
- Tetrahydrofolate <=> 10-Formyltetrahydrofolate. 10-Formyltetrahydrofolate + H2O <=> Formate + Tetrahydrofolate (R00944, EC 3.5.1.10). Catalysed by formyltetrahydrofolate deformylase: MMOR_45210.
- Folinic acid <=> 5,10-Methenyltetrahydrofolate. ATP + Folinic acid + H+ <=> ADP + Orthophosphate + 5,10-Methenyltetrahydrofolate (R02301, EC 6.3.3.2). Catalysed by 5-formyltetrahydrofolate cyclo-ligase: MMOR_16550.
- Tetrahydrofolate <=> 10-Formyltetrahydrofolate. L-Methionyl-tRNA + 10-Formyltetrahydrofolate <=> Tetrahydrofolate + N-Formylmethionyl-tRNA (R03940, EC 2.1.2.9). Catalysed by methionyl-tRNA formyltransferase: fmt (MMOR_38010).
- Tetrahydrofolate <=> 5,10-Methenyltetrahydrofolate. 5'-Phosphoribosylglycinamide + 5,10-Methenyltetrahydrofolate + H2O <=> 5'-Phosphoribosyl-N-formylglycinamide + Tetrahydrofolate (R04326, EC 2.1.2.2). Catalysed by phosphoribosylglycinamide formyltransferase 1: purN.
- Folate <=> Tetrahydrofolate. Tetrahydrofolate + 2 NADP+ <=> Folate + 2 NADPH + 2 H+ (R00940, EC 1.5.1.3). Catalysed by dihydrofolate reductase: folA.
- Dihydrofolate <=> Folate. Dihydrofolate + NADP+ <=> Folate + NADPH + H+ (R02236, EC 1.5.1.3). Catalysed by dihydrofolate reductase: folA.
- L-Methionine <=> Methanethiol. O-Acetyl-L-homoserine + Methanethiol <=> L-Methionine + Acetate (R00651, EC 2.5.1.49). Catalysed by O-acetylhomoserine (thiol)-lyase: MMOR_52200.
- Thiosulfate <=> Sulfite. Thiosulfate + Cyanide ion <=> Sulfite + Thiocyanate (R01931, EC 2.8.1.1). Catalysed by thiosulfate/3-mercaptopyruvate sulfurtransferase: MMOR_11640, MMOR_13800, sseA.
- Adenylyl sulfate <=> P1,P4-Bis(5'-adenosyl)tetraphosphate. Adenylyl sulfate + ATP <=> Sulfate + P1,P4-Bis(5'-adenosyl)tetraphosphate (R01618, EC 2.7.7.53). Catalysed by ATP adenylyltransferase: MMOR_39390.
- AMP <=> Adenosine. ATP + Adenosine <=> ADP + AMP (R00185, EC 2.7.1.20). Catalysed by adenosine kinase: MMOR_30210.
- Adenosine <=> Adenine. Adenosine + H2O <=> Adenine + D-Ribose (R01245, EC 3.2.2.1). Catalysed by purine nucleosidase: MMOR_52670.
- Adenosine <=> Adenine. Adenosine + Orthophosphate <=> Adenine + alpha-D-Ribose 1-phosphate (R01561, EC 2.4.2.1). Catalysed by purine-nucleoside phosphorylase: punA; purine-nucleoside/S-methyl-5'-thioadenosine phosphorylase / adenosine deaminase: MMOR_30670.
- AMP <=> Adenine. AMP + Diphosphate <=> Adenine + 5-Phospho-alpha-D-ribose 1-diphosphate (R00190, EC 2.4.2.7). Catalysed by adenine phosphoribosyltransferase: apt (MMOR_39080).
- P1,P4-Bis(5'-adenosyl)tetraphosphate <=> ADP. ADP + ATP <=> Orthophosphate + P1,P4-Bis(5'-adenosyl)tetraphosphate (R00126, EC 2.7.7.53). Catalysed by ATP adenylyltransferase: MMOR_39390.
- ATP <=> AMP. ATP + H2O <=> AMP + Diphosphate (R00087, EC 3.6.1.9). Catalysed by nucleoside triphosphate diphosphatase: mazG.
- ATP <=> 3',5'-Cyclic AMP. ATP <=> 3',5'-Cyclic AMP + Diphosphate (R00089, EC 4.6.1.1). Catalysed by adenylate cyclase: MMOR_10990, MMOR_19650, MMOR_21450, MMOR_22770, MMOR_30110, cya.
- dATP <=> dADP. dATP + Pyruvate <=> dADP + Phosphoenolpyruvate (R01138, EC 2.7.1.40). Catalysed by pyruvate kinase: pyk.
- dADP <=> dAMP. ATP + dAMP <=> ADP + dADP (R01547, EC 2.7.4.3). Catalysed by adenylate kinase: adk.
- dAMP <=> Deoxyadenosine. dAMP + H2O <=> Deoxyadenosine + Orthophosphate (R02088, EC 3.1.3.5). Catalysed by 5'-nucleotidase: MMOR_42660.
- Deoxyadenosine <=> Deoxyinosine. Deoxyadenosine + H2O <=> Deoxyinosine + Ammonia (R02556, EC 3.5.4.4). Catalysed by adenosine deaminase: add.
- Deoxyadenosine <=> Adenine. Deoxyadenosine + Orthophosphate <=> Adenine + 2-Deoxy-D-ribose 1-phosphate (R02557, EC 2.4.2.1). Catalysed by purine-nucleoside phosphorylase: punA.
- Dimethyl sulfone <=> Methanesulfonic acid. Dimethyl sulfone + 2 Reduced FMN + 2 Oxygen <=> Methanesulfonic acid + Formaldehyde + 2 FMN + 2 H2O (R10203, EC 1.14.14.35). Catalysed by dimethylsulfone monooxygenase: MMOR_16260.
- Methanesulfonic acid <=> Sulfite. Methanesulfonic acid + NADH + H+ + Oxygen <=> Formaldehyde + NAD+ + Sulfite + H2O (R09513, EC 1.14.13.111). Catalysed by toluene monooxygenase system ferredoxin subunit: MMOR_05350.
- Methanesulfonic acid <=> Sulfite. Methanesulfonic acid + Reduced FMN + Oxygen <=> FMN + Sulfite + H2O + Formaldehyde (R10206, EC 1.14.14.34, 1.14.14.5). Catalysed by alkanesulfonate monooxygenase: MMOR_27130, MMOR_27330, MMOR_35390.
- Methanethiol <=> Dimethyl sulfide. S-Adenosyl-L-methionine + Methanethiol <=> S-Adenosyl-L-homocysteine + Dimethyl sulfide (R11546, EC 2.1.1.334). Catalysed by methanethiol S-methyltransferase: MMOR_55040.
- Cob(I)yrinate a,c diamide <=> Adenosyl cobyrinate a,c diamide. Cob(I)yrinate a,c diamide + ATP <=> Adenosyl cobyrinate a,c diamide + Triphosphate (R05220, EC 2.5.1.17). Catalysed by cob(I)alamin adenosyltransferase: MMOR_22290; cob(I)alamin adenosyltransferase: cobO.
- 1-(5'-Phosphoribosyl)-5-amino-4-imidazolecarboxamide <=> 5-Amino-4-imidazolecarboxyamide. 1-(5'-Phosphoribosyl)-5-amino-4-imidazolecarboxamide + Diphosphate <=> 5-Amino-4-imidazolecarboxyamide + 5-Phospho-alpha-D-ribose 1-diphosphate (R04378, EC 2.4.2.7). Catalysed by adenine phosphoribosyltransferase: apt.
- Inosine <=> Hypoxanthine. Inosine + H2O <=> Hypoxanthine + D-Ribose (R01770, EC 3.2.2.1). Catalysed by purine nucleosidase: MMOR_52670.
- Hypoxanthine <=> Deoxyinosine. Deoxyinosine + Orthophosphate <=> Hypoxanthine + 2-Deoxy-D-ribose 1-phosphate (R02748, EC 2.4.2.1). Catalysed by purine-nucleoside phosphorylase: punA.
- IMP <=> Hypoxanthine. IMP + Diphosphate <=> Hypoxanthine + 5-Phospho-alpha-D-ribose 1-diphosphate (R01132, EC 2.4.2.8). Catalysed by hypoxanthine phosphoribosyltransferase: hpt.
- IMP <=> GMP. IMP + Ammonia + NADP+ <=> GMP + NADPH + H+ (R01134, EC 1.7.1.7). Catalysed by GMP reductase: MMOR_33060.
- Dimethylallyl diphosphate <=> tRNA containing 6-isopentenyladenosine. Dimethylallyl diphosphate + tRNA adenine <=> Diphosphate + tRNA containing 6-isopentenyladenosine (R01122, EC 2.5.1.75). Catalysed by tRNA dimethylallyltransferase: miaA (MMOR_40280).
- 3-Methyl-2-oxobutanoic acid <=> L-Valine. L-Valine + Pyruvate <=> 3-Methyl-2-oxobutanoic acid + L-Alanine (R01215, EC 2.6.1.66). Catalysed by alanine-synthesizing transaminase: MMOR_60740.
- 3-Methyl-2-oxobutanoic acid <=> [Dihydrolipoyllysine-residue (2-methylpropanoyl)transferase] S-(2-methylpropanoyl)dihydrolipoyllysine. 3-Methyl-2-oxobutanoic acid + Enzyme N6-(lipoyl)lysine <=> [Dihydrolipoyllysine-residue (2-methylpropanoyl)transferase] S-(2-methylpropanoyl)dihydrolipoyllysine + CO2 (R01701, EC 1.2.4.4). Catalysed by 2-oxoisovalerate dehydrogenase E1 component subunit alpha: MMOR_24730; 2-oxoisovalerate dehydrogenase E1 component subunit beta: MMOR_24740; 2-oxoisovalerate dehydrogenase E1 component: bkdA_1, bkdA_2, MMOR_42630.
- 2-Oxobutanoate <=> 2-(alpha-Hydroxypropyl)thiamine diphosphate. 2-Oxobutanoate + Thiamin diphosphate <=> 2-(alpha-Hydroxypropyl)thiamine diphosphate + CO2 (R10996, EC 1.2.4.4). Catalysed by 2-oxoisovalerate dehydrogenase E1 component subunit alpha: MMOR_24730; 2-oxoisovalerate dehydrogenase E1 component subunit beta: MMOR_24740; 2-oxoisovalerate dehydrogenase E1 component: bkdA_1, bkdA_2, MMOR_42630.
- 2-(alpha-Hydroxypropyl)thiamine diphosphate <=> Enzyme N6-(S-propyldihydrolipoyl)lysine. 2-(alpha-Hydroxypropyl)thiamine diphosphate + Enzyme N6-(lipoyl)lysine <=> Enzyme N6-(S-propyldihydrolipoyl)lysine + Thiamin diphosphate (R10997, EC 1.2.4.4). Catalysed by 2-oxoisovalerate dehydrogenase E1 component subunit alpha: MMOR_24730; 2-oxoisovalerate dehydrogenase E1 component subunit beta: MMOR_24740; 2-oxoisovalerate dehydrogenase E1 component: bkdA_1, bkdA_2, MMOR_42630.
- (S)-3-Methyl-2-oxopentanoic acid <=> [Dihydrolipoyllysine-residue (2-methylpropanoyl)transferase] S-(2-methylbutanoyl)dihydrolipoyllysine. (S)-3-Methyl-2-oxopentanoic acid + Enzyme N6-(lipoyl)lysine <=> [Dihydrolipoyllysine-residue (2-methylpropanoyl)transferase] S-(2-methylbutanoyl)dihydrolipoyllysine + CO2 (R04225, EC 1.2.4.4). Catalysed by 2-oxoisovalerate dehydrogenase E1 component subunit alpha: MMOR_24730; 2-oxoisovalerate dehydrogenase E1 component subunit beta: MMOR_24740; 2-oxoisovalerate dehydrogenase E1 component: bkdA_1, bkdA_2, MMOR_42630.
- (S)-2-Methylbutanoyl-CoA <=> [Dihydrolipoyllysine-residue (2-methylpropanoyl)transferase] S-(2-methylbutanoyl)dihydrolipoyllysine. (S)-2-Methylbutanoyl-CoA + Enzyme N6-(dihydrolipoyl)lysine <=> CoA + [Dihydrolipoyllysine-residue (2-methylpropanoyl)transferase] S-(2-methylbutanoyl)dihydrolipoyllysine (R03174, EC 2.3.1.168). Catalysed by 2-oxoisovalerate dehydrogenase E2 component (dihydrolipoyl transacylase): MMOR_24750.
- D-Fructose <=> D-Fructose 6-phosphate. ATP + D-Fructose <=> ADP + D-Fructose 6-phosphate (R00760, EC 2.7.1.4). Catalysed by fructokinase: MMOR_15820.
- D-Fructose 1-phosphate <=> Glycerone phosphate. D-Fructose 1-phosphate <=> Glycerone phosphate + D-Glyceraldehyde (R02568, EC 4.1.2.13). Catalysed by fructose-bisphosphate aldolase, class I: fbaB, MMOR_31310; fructose-bisphosphate aldolase, class II: fbaA.
- alpha-D-Glucose <=> beta-D-Glucose (R01602, EC 5.1.3.3). Catalysed by aldose 1-epimerase: MMOR_60550.
- beta-D-Glucose <=> beta-D-Glucose 6-phosphate. ATP + beta-D-Glucose <=> ADP + beta-D-Glucose 6-phosphate (R01600, EC 2.7.1.2). Catalysed by glucokinase: MMOR_54670.
- beta-D-Glucose <=> beta-D-Glucose 6-phosphate. Polyphosphate + beta-D-Glucose <=> Polyphosphate + beta-D-Glucose 6-phosphate (R02187, EC 2.7.1.63). Catalysed by polyphosphate glucokinase: MMOR_40000.
- alpha-D-Glucose 6-phosphate <=> alpha-D-Glucose. Protein N(pi)-phospho-L-histidine + D-Glucose <=> Protein histidine + alpha-D-Glucose 6-phosphate (R02738, EC 2.7.1.199). Catalysed by sugar PTS system EIIA component: MMOR_46410.
- CTP <=> CMP. CTP + H2O <=> CMP + Diphosphate (R00515, EC 3.6.1.9, 3.6.1.-). Catalysed by nucleoside triphosphate diphosphatase: mazG; nucleoside triphosphate pyrophosphatase: MMOR_51380.
- CMP <=> Cytidine. CMP + H2O <=> Cytidine + Orthophosphate (R00511, EC 3.1.3.5). Catalysed by 5'-nucleotidase: MMOR_42660.
- Cytidine <=> Uridine. Cytidine + H2O <=> Uridine + Ammonia (R01878, EC 3.5.4.5). Catalysed by cytidine deaminase: cdd (MMOR_51960).
- CDP <=> CMP. ATP + CMP <=> ADP + CDP (R00512, EC 2.7.4.25). Catalysed by CMP/dCMP kinase: cmk (MMOR_31940).
- dCTP <=> dUTP. dCTP + H2O <=> dUTP + Ammonia (R02325, EC 3.5.4.13). Catalysed by dCTP deaminase: dcd (MMOR_60870).
- dUDP <=> dUMP. ATP + dUMP <=> ADP + dUDP (R02098, EC 2.7.4.9). Catalysed by dTMP kinase: tmk.
- Cadaverine <=> 5-Aminopentanal. Cadaverine + H2O + Oxygen <=> 5-Aminopentanal + Ammonia + Hydrogen peroxide (R06740, EC 1.4.3.21). Catalysed by primary-amine oxidase: MMOR_35360, MMOR_42370.
- L-Serine <=> L-Cysteine. L-Serine + Hydrogen sulfide <=> L-Cysteine + H2O (R00891, EC 4.2.1.22). Catalysed by cystathionine beta-synthase: MMOR_17970.
- L-Serine <=> 5,10-Methylenetetrahydromethanopterin. L-Serine + 5,6,7,8-Tetrahydromethanopterin <=> 5,10-Methylenetetrahydromethanopterin + Glycine + H2O (R09099, EC 2.1.2.1). Catalysed by glycine hydroxymethyltransferase: glyA.
- Chitobiose <=> N-Acetyl-D-glucosamine. Chitobiose + H2O <=> 2 N-Acetyl-D-glucosamine (R00022, EC 3.2.1.52). Catalysed by beta-N-acetylhexosaminidase: MMOR_01840, MMOR_55070.
- Uroporphyrinogen I <=> Coproporphyrinogen I. Uroporphyrinogen I <=> Coproporphyrinogen I + 4 CO2 (R04972, EC 4.1.1.37). Catalysed by uroporphyrinogen decarboxylase: hemE.
- Protoporphyrin <=> Magnesium protoporphyrin. ATP + Protoporphyrin + Magnesium cation + H2O <=> ADP + Orthophosphate + Magnesium protoporphyrin + 2 H+ (R03877, EC 6.6.1.1). Catalysed by magnesium chelatase subunit D: MMOR_41240; magnesium chelatase subunit I: MMOR_16320.
- Heme <=> Heme O. Heme + H2O + trans,trans-Farnesyl diphosphate <=> Heme O + Diphosphate (R07411, EC 2.5.1.141). Catalysed by heme o synthase: ctaB (MMOR_37650).
- Heme O <=> Heme A. Heme O + H2O + 2 Acceptor <=> Heme A + 2 Reduced acceptor (R07412, EC 1.17.99.9). Catalysed by heme a synthase: MMOR_37610.
- Hydroxyproline <=> L-1-Pyrroline-3-hydroxy-5-carboxylate. Hydroxyproline + NAD+ <=> L-1-Pyrroline-3-hydroxy-5-carboxylate + NADH + H+ (R03291, EC 1.5.1.2). Catalysed by pyrroline-5-carboxylate reductase: proC.
- Hydroxyproline <=> L-1-Pyrroline-3-hydroxy-5-carboxylate. Hydroxyproline + NADP+ <=> L-1-Pyrroline-3-hydroxy-5-carboxylate + NADPH + H+ (R03293, EC 1.5.1.2). Catalysed by pyrroline-5-carboxylate reductase: proC.
- alpha-D-Ribose 1-phosphate <=> D-Ribose 5-phosphate (R01057, EC 5.4.2.2). Catalysed by phosphoglucomutase: pgm.
- UMP <=> UTP. UTP + H2O <=> UMP + Diphosphate (R00662, EC 3.6.1.9, 3.6.1.-). Catalysed by nucleoside triphosphate diphosphatase: mazG; nucleoside triphosphate pyrophosphatase: MMOR_51380.
- UMP <=> Uridine. UMP + H2O <=> Uridine + Orthophosphate (R00963, EC 3.1.3.5). Catalysed by 5'-nucleotidase: MMOR_42660.
- UMP <=> Uracil. UMP + Diphosphate <=> Uracil + 5-Phospho-alpha-D-ribose 1-diphosphate (R00966, EC 2.4.2.9). Catalysed by uracil phosphoribosyltransferase: upp (MMOR_51880); pyrimidine operon attenuation protein / uracil phosphoribosyltransferase: pyrR (MMOR_38210).
- Thiamin diphosphate <=> Thiamin monophosphate. Thiamin diphosphate + H2O <=> Thiamin monophosphate + Orthophosphate (R00615, EC 3.6.1.-). Catalysed by ribosome biogenesis GTPase / thiamine phosphate phosphatase: MMOR_50820.
- Thiamin diphosphate <=> Thiamin triphosphate. Thiamin diphosphate + ADP <=> Thiamin triphosphate + AMP (R11319, EC 2.7.4.3). Catalysed by adenylate kinase: adk.
- Inositol 1-phosphate <=> myo-Inositol. Inositol 1-phosphate + H2O <=> myo-Inositol + Orthophosphate (R01185, EC 3.1.3.25). Catalysed by myo-inositol-1(or 4)-monophosphatase: impA, MMOR_39990.
- myo-Inositol <=> 2,4,6/3,5-Pentahydroxycyclohexanone. myo-Inositol + NAD+ <=> 2,4,6/3,5-Pentahydroxycyclohexanone + NADH + H+ (R01183, EC 1.1.1.18). Catalysed by myo-inositol 2-dehydrogenase / D-chiro-inositol 1-dehydrogenase: iolG (MMOR_25770), MMOR_26130.
- 2,4,6/3,5-Pentahydroxycyclohexanone <=> 3D-3,5/4-Trihydroxycyclohexane-1,2-dione. 2,4,6/3,5-Pentahydroxycyclohexanone <=> 3D-3,5/4-Trihydroxycyclohexane-1,2-dione + H2O (R02782, EC 4.2.1.44). Catalysed by inosose dehydratase: MMOR_25780, MMOR_26120.
- 3D-3,5/4-Trihydroxycyclohexane-1,2-dione <=> 5-Deoxy-D-glucuronate. 3D-3,5/4-Trihydroxycyclohexane-1,2-dione + H2O <=> 5-Deoxy-D-glucuronate (R08603, EC 3.7.1.22). Catalysed by 3D-(3,5/4)-trihydroxycyclohexane-1,2-dione acylhydrolase (decyclizing): MMOR_25790.
- 5-Deoxy-D-glucuronate <=> 2-Deoxy-5-keto-D-gluconic acid (R08503, EC 5.3.1.30). Catalysed by 5-deoxy-glucuronate isomerase: MMOR_25800.
- 1-Phosphatidyl-D-myo-inositol <=> Phosphatidyl-myo-inositol monomannoside. GDP-D-mannose + 1-Phosphatidyl-D-myo-inositol <=> GDP + Phosphatidyl-myo-inositol monomannoside (R12038, EC 2.4.1.345). Catalysed by phosphatidyl-myo-inositol alpha-mannosyltransferase: pimA (MMOR_39360).
- Phosphatidyl-myo-inositol monomannoside <=> Triacylated phosphatidyl-myo-inositol monomannoside. Acyl-CoA + Phosphatidyl-myo-inositol monomannoside <=> CoA + Triacylated phosphatidyl-myo-inositol monomannoside (R12039, EC 2.3.1.265). Catalysed by phosphatidylinositol dimannoside acyltransferase: MMOR_39370.
- Triacylated phosphatidyl-myo-inositol monomannoside <=> Triacylated phosphatidyl-myo-inositol dimannoside. GDP-D-mannose + Triacylated phosphatidyl-myo-inositol monomannoside <=> GDP + Triacylated phosphatidyl-myo-inositol dimannoside (R12041, EC 2.4.1.346). Catalysed by phosphatidyl-myo-inositol dimannoside synthase: pimB (MMOR_30360).
- Phosphatidyl-myo-inositol monomannoside <=> Phosphatidyl-myo-inositol dimannoside. GDP-D-mannose + Phosphatidyl-myo-inositol monomannoside <=> GDP + Phosphatidyl-myo-inositol dimannoside (R12040, EC 2.4.1.346). Catalysed by phosphatidyl-myo-inositol dimannoside synthase: pimB.
- Phosphatidyl-myo-inositol dimannoside <=> Triacylated phosphatidyl-myo-inositol dimannoside. Acyl-CoA + Phosphatidyl-myo-inositol dimannoside <=> CoA + Triacylated phosphatidyl-myo-inositol dimannoside (R12042, EC 2.3.1.265). Catalysed by phosphatidylinositol dimannoside acyltransferase: MMOR_39370.
- Menaquinone <=> Menaquinol. Menaquinone + H+ + NADH <=> Menaquinol + NAD+ (R02964, EC 1.6.5.2). Catalysed by NAD(P)H dehydrogenase (quinone): MMOR_36110, wrbA (MMOR_43730).
- 2-Polyprenyl-6-methoxy-1,4-benzoquinone <=> 2-Polyprenyl-3-methyl-6-methoxy-1,4-benzoquinone. 2-Polyprenyl-6-methoxy-1,4-benzoquinone + S-Adenosyl-L-methionine <=> 2-Polyprenyl-3-methyl-6-methoxy-1,4-benzoquinone + S-Adenosyl-L-homocysteine (R08774). Catalysed by demethylmenaquinone methyltransferase / 2-methoxy-6-polyprenyl-1,4-benzoquinol methylase: menG.
- Links Ubiquinol and Ubiquinone. 2 Ubiquinol + Oxygen + 4 H+ <=> 2 Ubiquinone + 2 H2O + 4 H+ (R11325, EC 7.1.1.7). Catalysed by cytochrome bd ubiquinol oxidase subunit I: MMOR_30910; cytochrome bd ubiquinol oxidase subunit II: cydB (MMOR_30900).
- L-Homocysteine <=> L-Methionine. S-Methyl-L-methionine + L-Homocysteine <=> 2 L-Methionine (R11063, EC 2.1.1.10). Catalysed by homocysteine S-methyltransferase: mmuM (MMOR_25610).
- meso-2,6-Diaminoheptanedioate <=> UDP-N-acetylmuramoyl-L-alanyl-gamma-D-glutamyl-meso-2,6-diaminopimelate. ATP + UDP-N-acetylmuramoyl-L-alanyl-D-glutamate + meso-2,6-Diaminoheptanedioate <=> ADP + Orthophosphate + UDP-N-acetylmuramoyl-L-alanyl-gamma-D-glutamyl-meso-2,6-diaminopimelate (R02788, EC 6.3.2.13). Catalysed by UDP-N-acetylmuramoyl-L-alanyl-D-glutamate--2,6-diaminopimelate ligase: murE (MMOR_30580).
- UDP-N-acetylmuramoyl-L-alanyl-gamma-D-glutamyl-meso-2,6-diaminopimelate <=> UDP-N-acetylmuramoyl-L-alanyl-D-glutamyl-6-carboxy-L-lysyl-D-alanyl-D-alanine. ATP + UDP-N-acetylmuramoyl-L-alanyl-gamma-D-glutamyl-meso-2,6-diaminopimelate + D-Alanyl-D-alanine <=> ADP + Orthophosphate + UDP-N-acetylmuramoyl-L-alanyl-D-glutamyl-6-carboxy-L-lysyl-D-alanyl-D-alanine (R04617, EC 6.3.2.10). Catalysed by UDP-N-acetylmuramoyl-tripeptide--D-alanyl-D-alanine ligase: murF (MMOR_30590).
- UDP-N-acetylmuramoyl-L-alanyl-D-glutamyl-6-carboxy-L-lysyl-D-alanyl-D-alanine <=> Undecaprenyl-diphospho-N-acetylmuramoyl-L-alanyl-D-glutamyl-meso-2,6-diaminopimeloyl-D-alanyl-D-alanine. UDP-N-acetylmuramoyl-L-alanyl-D-glutamyl-6-carboxy-L-lysyl-D-alanyl-D-alanine + di-trans,poly-cis-Undecaprenyl phosphate <=> UMP + Undecaprenyl-diphospho-N-acetylmuramoyl-L-alanyl-D-glutamyl-meso-2,6-diaminopimeloyl-D-alanyl-D-alanine (R05630, EC 2.7.8.13). Catalysed by phospho-N-acetylmuramoyl-pentapeptide-transferase: mraY (MMOR_30600).
- Undecaprenyl-diphospho-N-acetylmuramoyl-L-alanyl-D-glutamyl-meso-2,6-diaminopimeloyl-D-alanyl-D-alanine <=> Undecaprenyl-diphospho-N-acetylmuramoyl-(N-acetylglucosamine)-L-alanyl-D-glutamyl-meso-2,6-diaminopimeloyl-D-alanyl-D-alanine. Undecaprenyl-diphospho-N-acetylmuramoyl-L-alanyl-D-glutamyl-meso-2,6-diaminopimeloyl-D-alanyl-D-alanine + UDP-N-acetyl-alpha-D-glucosamine <=> Undecaprenyl-diphospho-N-acetylmuramoyl-(N-acetylglucosamine)-L-alanyl-D-glutamyl-meso-2,6-diaminopimeloyl-D-alanyl-D-alanine + UDP (R05032, EC 2.4.1.227). Catalysed by UDP-N-acetylglucosamine--N-acetylmuramyl-(pentapeptide) pyrophosphoryl-undecaprenol N-acetylglucosamine transferase: murG (MMOR_30630).
- UDP-glucose <=> D-Glucose 1-phosphate. UDP-glucose + H2O <=> UMP + D-Glucose 1-phosphate (R00287, EC 3.6.1.9). Catalysed by nucleoside triphosphate diphosphatase: mazG.
- Sucrose <=> D-Glucose + D-Fructose. Sucrose + H2O <=> D-Fructose + D-Glucose (R00801, EC 3.2.1.20). Catalysed by alpha-glucosidase: MMOR_25440.
- alpha,alpha-Trehalose <=> D-Glucose. alpha,alpha-Trehalose + H2O <=> 2 D-Glucose (R00010, EC 3.2.1.28). Catalysed by alpha,alpha-trehalase: MMOR_48380; alpha,alpha-trehalase: MMOR_27250.
- UDP-glucose <=> alpha,alpha'-Trehalose 6-phosphate. UDP-glucose + alpha-D-Glucose 6-phosphate <=> UDP + alpha,alpha'-Trehalose 6-phosphate (R02737, EC 2.4.1.15). Catalysed by trehalose 6-phosphate synthase: otsA (MMOR_12720).
- alpha,alpha'-Trehalose 6-phosphate <=> alpha,alpha-Trehalose. alpha,alpha'-Trehalose 6-phosphate + H2O <=> alpha,alpha-Trehalose + Orthophosphate (R02778, EC 3.1.3.12). Catalysed by trehalose 6-phosphate phosphatase: otsB (MMOR_11690).
- Cellobiose <=> D-Glucose. Cellobiose + H2O <=> 2 D-Glucose (R00306, EC 3.2.1.21). Catalysed by beta-glucosidase: MMOR_08740.
- Cellulose <=> Cellodextrin. Cellulose + H2O <=> Cellulose + Cellodextrin (R11307, EC 3.2.1.4). Catalysed by endoglucanase: celA1 (MMOR_45390), MMOR_60030.
- Cellodextrin <=> Cellobiose. Cellodextrin + (n-2) H2O <=> (n-2) D-Glucose + Cellobiose (R02887, EC 3.2.1.21). Catalysed by beta-glucosidase: MMOR_08740.
- Cellodextrin <=> Cellobiose (R11308, EC 3.2.1.4). Catalysed by endoglucanase: celA1, MMOR_60030.
- beta-D-Glucoside <=> D-Glucose. beta-D-Glucoside + H2O <=> D-Glucose + ROH (R03527, EC 3.2.1.21). Catalysed by beta-glucosidase: MMOR_08740.
- D-Glucuronolactone <=> D-Glucarate. D-Glucuronolactone + NAD+ + 2 H2O <=> D-Glucarate + NADH + H+ (R02957, EC 1.2.1.3). Catalysed by aldehyde dehydrogenase (NAD+): MMOR_00860, MMOR_01960, MMOR_03080, MMOR_06070, aldA_1, MMOR_15470, MMOR_19120, MMOR_24100, MMOR_28260, MMOR_32470, MMOR_38730, MMOR_42090, MMOR_42800, MMOR_44880, MMOR_45540, aldA_2, MMOR_47150, MMOR_58300.
- O-Succinyl-L-homoserine <=> 2-Oxobutanoate. O-Succinyl-L-homoserine + H2O <=> 2-Oxobutanoate + Succinate + Ammonia (R00999, EC 2.5.1.48). Catalysed by cystathionine gamma-synthase: MMOR_18010.
- O-Succinyl-L-homoserine <=> L-Homocysteine. O-Succinyl-L-homoserine + Hydrogen sulfide <=> L-Homocysteine + Succinate (R01288, EC 2.5.1.48, 2.5.1.-). Catalysed by cystathionine gamma-synthase: MMOR_18010; O-succinylhomoserine sulfhydrylase: metZ (MMOR_60150).
- Indole-3-acetaldehyde <=> Indole-3-acetate. Indole-3-acetaldehyde + NAD+ + H2O <=> Indole-3-acetate + NADH + H+ (R02678, EC 1.2.1.3). Catalysed by aldehyde dehydrogenase (NAD+): MMOR_00860, MMOR_01960, MMOR_03080, MMOR_06070, aldA_1, MMOR_15470, MMOR_19120, MMOR_24100, MMOR_28260, MMOR_32470, MMOR_38730, MMOR_42090, MMOR_42800, MMOR_44880, MMOR_45540, aldA_2, MMOR_47150, MMOR_58300.
- (Indol-3-yl)acetamide <=> Indole-3-acetate. (Indol-3-yl)acetamide + H2O <=> Indole-3-acetate + Ammonia (R03096, EC 3.5.1.4). Catalysed by amidase: MMOR_06370, MMOR_14420, MMOR_15920, amiB2, MMOR_22670, amiA2, MMOR_42430.
- (Indol-3-yl)acetamide <=> 3-Indoleacetonitrile. (Indol-3-yl)acetamide <=> 3-Indoleacetonitrile + H2O (R04020, EC 4.2.1.84). Catalysed by nitrile hydratase subunit alpha: nthA (MMOR_55430); nitrile hydratase subunit beta: MMOR_55440.
- 3-Indoleacetonitrile <=> Indole-3-acetate. 3-Indoleacetonitrile + 2 H2O <=> Indole-3-acetate + Ammonia (R03093, EC 3.5.5.1). Catalysed by nitrilase: MMOR_47320.
- 3-Hydroxyanthranilate <=> Cinnavalininate. 2 3-Hydroxyanthranilate + 4 Oxygen <=> Cinnavalininate + 2 Superoxide + 2 Hydrogen peroxide + 2 H+ (R02670, EC 1.11.1.21, 1.11.1.6). Catalysed by catalase: MMOR_09250; catalase-peroxidase: katG2.
- Nicotinate D-ribonucleotide <=> Nicotinate. Nicotinate D-ribonucleotide + Diphosphate + ADP + Orthophosphate <=> Nicotinate + 5-Phospho-alpha-D-ribose 1-diphosphate + ATP + H2O + H+ (R01724, EC 6.3.4.21). Catalysed by nicotinate phosphoribosyltransferase: pncB (MMOR_22490).
- Nicotinate <=> Nicotinamide. Nicotinamide + H2O <=> Nicotinate + Ammonia (R01268, EC 3.5.1.19). Catalysed by nicotinamidase/pyrazinamidase: MMOR_06750.
- Nicotinate D-ribonucleotide <=> Deamino-NAD+. Deamino-NAD+ + H2O <=> AMP + Nicotinate D-ribonucleotide (R03004, EC 3.6.1.22, 3.6.1.9). Catalysed by NAD+ diphosphatase: nudC (MMOR_50430); nucleoside triphosphate diphosphatase: mazG.
- Nicotinate D-ribonucleotide <=> Nicotinate D-ribonucleoside. Nicotinate D-ribonucleotide + H2O <=> Nicotinate D-ribonucleoside + Orthophosphate (R03346, EC 3.1.3.5). Catalysed by 5'-nucleotidase: MMOR_42660.
- Nicotinate D-ribonucleoside <=> Nicotinate. Nicotinate D-ribonucleoside + Orthophosphate <=> Nicotinate + alpha-D-Ribose 1-phosphate + H+ (R02295, EC 2.4.2.1). Catalysed by purine-nucleoside phosphorylase: punA.
- NAD+ <=> NADP+. ATP + NAD+ <=> ADP + NADP+ (R00104, EC 2.7.1.23). Catalysed by NAD+ kinase: ppnK (MMOR_31800).
- NAD+ <=> NADP+. NADPH + NAD+ <=> NADP+ + NADH (R00112, EC 1.6.1.1). Catalysed by NAD(P) transhydrogenase: sthA (MMOR_40160).
- NAD+ <=> Nicotinamide. NAD+ + Histone N6-acetyl-L-lysine + H2O <=> Nicotinamide + Histone-L-lysine + O-Acetyl-ADP-ribose + H+ (R10633, EC 2.3.1.286). Catalysed by NAD-dependent protein deacetylase/lipoamidase: sir2 (MMOR_20220).
- NAD+ <=> Nicotinamide. NAD+ + Protein N6-acetyl-L-lysine + H2O <=> Nicotinamide + Protein lysine + O-Acetyl-ADP-ribose + H+ (R10634, EC 2.3.1.286). Catalysed by NAD-dependent protein deacetylase/lipoamidase: sir2.
- NAD+ <=> NADP+. NADPH + NAD+ + H+ <=> NADP+ + NADH + H+ (R13176, EC 7.1.1.1). Catalysed by proton-translocating NAD(P)+ transhydrogenase subunit alpha: pntA (MMOR_02860); proton-translocating NAD(P)+ transhydrogenase subunit beta: pntB (MMOR_02870).
- dGDP <=> dGTP. dGTP + Pyruvate <=> dGDP + Phosphoenolpyruvate (R01858, EC 2.7.1.40). Catalysed by pyruvate kinase: pyk.
- dGDP <=> dGMP. ATP + dGMP <=> ADP + dGDP (R02090, EC 2.7.4.8). Catalysed by guanylate kinase: gmk.
- dCDP <=> dCMP. ATP + dCMP <=> ADP + dCDP (R01665, EC 2.7.4.25). Catalysed by CMP/dCMP kinase: cmk.
- Links Enzyme N6-(lipoyl)lysine + 4-Methyl-2-oxopentanoate and [Dihydrolipoyllysine-residue (2-methylpropanoyl)transferase] S-(3-methylbutanoyl)dihydrolipoyllysine. 4-Methyl-2-oxopentanoate + Enzyme N6-(lipoyl)lysine <=> [Dihydrolipoyllysine-residue (2-methylpropanoyl)transferase] S-(3-methylbutanoyl)dihydrolipoyllysine + CO2 (R01702, EC 1.2.4.4). Catalysed by 2-oxoisovalerate dehydrogenase E1 component subunit alpha: MMOR_24730; 2-oxoisovalerate dehydrogenase E1 component subunit beta: MMOR_24740; 2-oxoisovalerate dehydrogenase E1 component: bkdA_1, bkdA_2, MMOR_42630.
- L-Alanine <=> Pyruvate. L-Alanine + NAD+ + H2O <=> Pyruvate + Ammonia + NADH + H+ (R00396, EC 1.4.1.1). Catalysed by alanine dehydrogenase: ald (MMOR_40870).
- L-Alanine <=> D-Alanine (R00401, EC 5.1.1.1). Catalysed by alanine racemase: alr (MMOR_53060).
- Formate <=> Oxalate. Oxalate <=> Formate + CO2 (R00522, EC 4.1.1.2). Catalysed by oxalate decarboxylase: MMOR_07120, MMOR_13060.
- L-Citrulline <=> L-Arginine. L-Arginine + H2O <=> L-Citrulline + Ammonia (R00552, EC 3.5.3.6). Catalysed by arginine deiminase: arcA_1 (MMOR_16750), arcA_2 (MMOR_54300).
- 4-Guanidinobutanamide <=> 4-Guanidinobutanoate. 4-Guanidinobutanamide + H2O <=> 4-Guanidinobutanoate + Ammonia (R03180, EC 3.5.1.4). Catalysed by amidase: MMOR_06370, MMOR_14420, MMOR_15920, amiB2, MMOR_22670, amiA2, MMOR_42430.
- Indole <=> L-Tryptophan. L-Serine + Indole <=> L-Tryptophan + H2O (R00674, EC 4.2.1.20). Catalysed by tryptophan synthase alpha chain: trpA; tryptophan synthase beta chain: trpB.

The pathway described above: Metabolic pathways - Mycolicibacterium moriokaense
KEGG pathway mmor01100
